One subsystem of 1792311.0 (lanl/friendlyNets), a genome-scale metabolic model of Petroclostridium xylanilyticum: 3 reactions.
The model file names no subsystems; reactions are grouped by the subsystem or pathway that their identifiers have in BiGG, VMH, KEGG or MetaCyc, so a group may be only a fragment of its pathway.

reaction | equation | compartment | EC | gene rule | PMID
RXN-8629 | DIHYDROLIPOYL-GCVH + NAD => PROTEIN-LIPOYLLYSINE + NADH + H+ | cytosol | 1.8.1.4 | - | -
glycine:H-protein-lipoyllysine oxidoreductase (decarboxylating, acceptor-amino-methylating) | Glycine + H+ + PROTEIN-LIPOYLLYSINE => CO2 + AMINOMETHYLDIHYDROLIPOYL-GCVH | cytosol | 1.4.4.2 | - | -
[protein]-8-S-aminomethyldihydrolipoyllysine:tetrahydrofolate aminomethyltransferase (ammonia-forming) | AMINOMETHYLDIHYDROLIPOYL-GCVH + Tetrahydrofolate => NH3 + 5-10-Methylenetetrahydrofolate + DIHYDROLIPOYL-GCVH | cytosol | 2.1.2.10 | - | -

Subsystem: glycine biosynthesis II